One subsystem of GCA_000010425.1 (dienerlab/2026_strain_course), a genome-scale metabolic model of an organism or community that the file does not name: 4 reactions and 2 genes.

reaction | equation | compartment | EC | gene rule | PMID
L-Leucine:2-oxoglutarate aminotransferase | 2-Oxoglutarate + L-Leucine <=> L-Glutamate + 4MOP | cytosol | 2.6.1.42 | AP009256_1_769 | -
L-Valine:2-oxoglutarate aminotransferase | 2-Oxoglutarate + L-Valine <=> L-Glutamate + 3-Methyl-2-oxobutanoate | cytosol | 2.6.1.42 | AP009256_1_769 | -
L-Isoleucine:2-oxoglutarate aminotransferase | 2-Oxoglutarate + L-Isoleucine <=> L-Glutamate + 3MOP | cytosol | 2.6.1.42 | AP009256_1_769 | -
L-Valine:pyruvate aminotransferase | Pyruvate + L-Valine <=> L-Alanine + 3-Methyl-2-oxobutanoate | cytosol | 2.6.1.66 | AP009256_1_1272 | -

Subsystem: L-alanine biosynthesis I